Lipids in Mycobacterium smegmatis str MC2 155
Subsystem of EMBL GEMs Mycobacterium smegmatis str MC2 155, a genome-scale metabolic model of Mycobacterium smegmatis str MC2 155. It holds 5 reactions and 5 genes.
The model file names no subsystems; reactions are grouped by the subsystem or pathway that their identifiers have in BiGG, VMH, KEGG or MetaCyc, so a group may be only a fragment of its pathway.

- Acetyl-CoA + Decanoyl CoA <=> 3-Oxododecanoyl-CoA + Coenzyme A in the cytosol. Acetyl CoA C acyltransferase  decanoyl CoA (EC 2.3.1.16), encoded by YP_889519.1.
- Acetyl-CoA + Dodecanoyl CoA n C120CoA <=> 3-Oxotetradecanoyl-CoA + Coenzyme A in the cytosol. Acetyl CoA C acyltransferase  dodecanoyl CoA, encoded by YP_889519.1.
- O2 + 2 2-Methylbutanoyl-CoA => 2 H2O + 2 Trans-2-Methylbut-2-enoyl-CoA in the cytosol. Acyl CoA dehydrogenase  2 methylbutnoyl CoA (EC 1.3.99.2), encoded by YP_888861.1 or YP_888975.1.
- Nicotinamide adenine dinucleotide + Decanoyl CoA <=> Trans-Dec-2-enoyl-CoA + H+ + Nicotinamide adenine dinucleotide - reduced in the cytosol. Acyl CoA dehydrogenase  decanoyl CoA (EC 1.1.1, 1.3.99.3), encoded by YP_884524.1 or YP_886192.1.
- Nicotinamide adenine dinucleotide + Dodecanoyl CoA n C120CoA <=> H+ + Nicotinamide adenine dinucleotide - reduced + Trans Dodec 2 enoyl CoA in the cytosol. Acyl CoA dehydrogenase  dodecanoyl CoA, encoded by YP_884524.1 or YP_886192.1.